AGORA2 Sutterella wadsworthensis 3 1 45B: Purine synthesis
Organism: Sutterella wadsworthensis 3 1 45B
11 reactions and 10 genes.

1. adenylsuccinate lyase, EC 4.3.2.2
   N6-(1,2-Dicarboxyethyl)-AMP ⇌ AMP + Fumarate  (cytosol)
   Genes: 742821.3.peg.2203
   Rhea 16856; KEGG R01083; MetaNetX MNXR95493

2. adenylosuccinate lyase, EC 4.3.2.2
   (S)-2-[5-Amino-1-(5-phospho-D-ribosyl)imidazole-4-carboxamido]succinate ⇌ 5-Amino-1-(5-Phospho-D-ribosyl)imidazole-4-carboxamide + Fumarate  (cytosol)
   Genes: 742821.3.peg.2203
   MetaNetX MNXR95494

3. Phosphoribosylaminoimidazolecarboxamide Formyltransferase, EC 2.1.2.3
   10-Formyltetrahydrofolate + 5-Amino-1-(5-Phospho-D-ribosyl)imidazole-4-carboxamide ⇌ 5-Formamido-1-(5-phospho-D-ribosyl)imidazole-4-carboxamide + 5,6,7,8-Tetrahydrofolate  (cytosol)
   Genes: 742821.3.468_12.peg
   Rhea 22195; KEGG R04560; MetaNetX MNXR95639

4. IMP Cyclohydrolase, EC 2.1.2.3, 3.5.4.10
   H2O + IMP ⇌ 5-Formamido-1-(5-phospho-D-ribosyl)imidazole-4-carboxamide  (cytosol)
   Genes: 742821.3.468_12.peg
   Rhea 18448; KEGG R01127; MetaNetX MNXR100783

5. Glutamine Phosphoribosyldiphosphate Amidotransferase, EC 2.4.2.14
   L-glutamine + H2O + 5-Phospho-alpha-D-ribose 1-diphosphate → L-glutamate + Diphosphate + 5-Phospho-beta-D-ribosylamine  (cytosol)
   Genes: 742821.3.2092.peg
   Rhea 14908; KEGG R01072; MetaNetX MNXR100287

6. phosphoribosylglycinamide synthetase, EC 6.3.4.13
   ATP + Glycine + 5-Phospho-beta-D-ribosylamine → ADP + N1-(5-Phospho-D-ribosyl)glycinamide + H+ + phosphate  (cytosol)
   Genes: 742821.3.2180.peg
   MetaNetX MNXR69784

7. phosphoribosylglycinamide formyltransferase, irreversible, EC 2.1.2.2
   10-Formyltetrahydrofolate + N1-(5-Phospho-D-ribosyl)glycinamide → N2-Formyl-N1-(5-phospho-D-ribosyl)glycinamide + H+ + 5,6,7,8-Tetrahydrofolate  (cytosol)
   Genes: 742821.3.1620_3.peg
   MetaNetX MNXR2551

8. Phosphoribosylformylglycinamidine Synthase, EC 6.3.5.3
   ATP + N2-Formyl-N1-(5-phospho-D-ribosyl)glycinamide + L-glutamine + H2O → ADP + 2-(Formamido)-N1-(5-phospho-D-ribosyl)acetamidine + L-glutamate + H+ + phosphate  (cytosol)
   Genes: 742821.3.753_5_6.peg or 742821.3.753_5_6.peg
   MetaNetX MNXR103165

9. phosphoribosylaminoimidazole synthase, EC 6.3.3.1
   ATP + 2-(Formamido)-N1-(5-phospho-D-ribosyl)acetamidine → ADP + 5-amino-1-(5-phospho-D-ribosyl)imidazole + 2 H+ + phosphate  (cytosol)
   Genes: 742821.3.1389_8.peg
   MetaNetX MNXR103157

10. Phosphoribosylaminoimidazole carboxylase, EC 4.1.1.21
   5-amino-1-(5-phospho-D-ribosyl)imidazole + ATP + Bicarbonate → 5-amino-1-(5-phospho-D-ribosyl)imidazole-4-carboxylate + ADP + H+ + phosphate  (cytosol)
   Genes: 742821.3.2217_15.peg or 742821.3.2218_22.peg
   MetaNetX MNXR79878

11. phosphoribosylaminoimidazolesuccinocarboxamide synthase, EC 6.3.2.6
   5-amino-1-(5-phospho-D-ribosyl)imidazole-4-carboxylate + L-aspartate + ATP → (S)-2-[5-Amino-1-(5-phospho-D-ribosyl)imidazole-4-carboxamido]succinate + ADP + H+ + phosphate  (cytosol)
   Genes: 742821.3.2219_10.peg
   MetaNetX MNXR103158